One subsystem of KBase model GCF_000471025.2, a genome-scale metabolic model of Chlamydia gallinacea 08-1274/3: 9 reactions and 5 genes.
The model file names no subsystems; reactions are grouped by the subsystem or pathway that their identifiers have in BiGG, VMH, KEGG or MetaCyc, so a group may be only a fragment of its pathway.

1. D-ribulose 5-phosphate formate-lyase (L-3,4-dihydroxybutan-2-one 4-phosphate-forming), EC 4.1.99.12
   D-Ribulose5-phosphate → Formate + H+ + 3-4-dihydroxy-2-butanone4-phosphate  (cytosol)
   Genes: M787_RS01310
   KEGG R07281

2. 5-amino-6-(D-ribitylamino)uracil butanedionetransferase, EC 2.5.1.78
   4--1-D-Ribitylamino-5-aminouracil + 3-4-dihydroxy-2-butanone4-phosphate ⇌ 2 H2O + Phosphate + H+ + 6-7-Dimethyl-8--1-D-ribityllumazine  (cytosol)
   Genes: ribH
   KEGG R04457

3. 6,7-Dimethyl-8-(1-D-ribityl)lumazine:6,7-dimethyl-8-(1-D-ribityl)lumazine 2,3-butanediyltransferase, EC 2.5.1.9
   H+ + 2 6-7-Dimethyl-8--1-D-ribityllumazine → Riboflavin + 4--1-D-Ribitylamino-5-aminouracil  (cytosol)
   Genes: M787_RS02995
   KEGG R00066

4. ATP:riboflavin 5'-phosphotransferase, EC 2.7.1.26
   ATP + Riboflavin ⇌ ADP + FMN + H+  (cytosol)
   Genes: M787_RS04070
   KEGG R00549

5. ATP:FMN adenylyltransferase, EC 2.7.7.2
   ATP + FMN → PPi + FAD  (cytosol)
   Genes: M787_RS04070
   KEGG R00161

6. GTP 7,8-8,9-dihydrolase (diphosphate-forming), EC 3.5.4.25
   3 H2O + GTP → PPi + Formate + 3 H+ + 2,5-Diamino-6-(5'-phosphoribosylamino)-4-pyrimidineone  (cytosol)
   Genes: M787_RS01310
   KEGG R00425

7. 2,5-Diamino-6-hydroxy-4-(5-phosphoribosylamino)-pyrimidine 2-aminohydrolase, EC 3.5.4.26
   H2O + H+ + 2,5-Diamino-6-(5'-phosphoribosylamino)-4-pyrimidineone → NH3 + 5-Amino-6--5-phosphoribosylaminouracil  (cytosol)
   Genes: ribD
   KEGG R03459

8. 5-amino-6-(5-phosphoribitylamino)uracil:NADP+ 1'-oxidoreductase, EC 1.1.1.193
   NADP + 5-Amino-6--5-phosphoribitylaminouracil ⇌ NADPH + H+ + 5-Amino-6--5-phosphoribosylaminouracil  (cytosol)
   Genes: ribD
   KEGG R03458

9. pyrimidine phosphatase, EC 3.1.3.-, 3.1.3.104
   H2O + 5-Amino-6--5-phosphoribitylaminouracil → Phosphate + 4--1-D-Ribitylamino-5-aminouracil  (cytosol)
   KEGG R07280

Genes: M787_RS01310, M787_RS04070, ribH, M787_RS02995, ribD

Subsystem: Riboflavin metabolism